One subsystem of BV (cumbof/muODE), a genome-scale metabolic model of an organism or community that the file does not name: 6 reactions and 2 genes.

reaction | equation | compartment | EC | gene rule | PMID
2-Methyl-3-oxopropanoate:NAD+ oxidoreductase (CoA-propanoylating) | NAD + CoA + 3-Oxo-2-methylpropanoate => CO2 + NADH + Propionyl-CoA | cytosol | 1.2.1.27 | CP000139_1_1821 | -
L-Leucine:2-oxoglutarate aminotransferase | 2-Oxoglutarate + L-Leucine <=> L-Glutamate + 4MOP | cytosol | 2.6.1.42 | CP000139_1_274 | -
L-Valine:2-oxoglutarate aminotransferase | 2-Oxoglutarate + L-Valine <=> L-Glutamate + 3-Methyl-2-oxobutanoate | cytosol | 2.6.1.42 | CP000139_1_274 | -
L-Isoleucine:2-oxoglutarate aminotransferase | 2-Oxoglutarate + L-Isoleucine <=> L-Glutamate + 3MOP | cytosol | 2.6.1.42 | CP000139_1_274 | -
3-Oxopropanoate:NAD+ oxidoreductase (decarboxylating, CoA-acetylating) | H2O + NAD + CoA + 3-Oxo-2-methylpropanoate => H+ + NADH + H2CO3 + Propionyl-CoA | cytosol | 1.2.1.27 | CP000139_1_1821 | -
(S)-Methylmalonate semialdehyde:NAD+ oxidoreductase (CoA-propanoylating) | NAD + CoA + (2S)-2-methyl-3-oxopropanoate => CO2 + NADH + Propionyl-CoA | cytosol | 1.2.1.27 | CP000139_1_1821 | -

Genes: CP000139_1_1821, CP000139_1_274

Subsystem: L-valine degradation I